Exchange and demand reactions in an organism or community that the file does not name
Subsystem of P3_G9 (Mvgnu/glyclact), a genome-scale metabolic model of an organism or community that the file does not name. It holds 15 reactions.

Boundary reactions, extracellular space, both ways: Trans 4 Hydroxy L proline; Acetoacetate; D-Allose; D-Galacturonate; D-Mannitol 1-phosphate; Propanoyl phosphate; Alpha,alpha'-Trehalose 6-phosphate.

Boundary reactions, cytosol, leaves the system: 2-Octaprenyl-6-hydroxyphenol; P-Cresol; 4-Hydroxy-benzyl alcohol; 5'-deoxyribose; Heme O C49H56FeN4O5; Lipoate (protein bound); Molybdate; Siroheme.